Peptide metabolism in Bacillus cereus VD169
Subsystem of AGORA2 Bacillus cereus VD169, a genome-scale metabolic model of Bacillus cereus VD169, version 2.01. It holds 19 reactions and 10 genes.

1. alpha-amino acid:NAD+ oxidoreductase (deaminating)
   alpha-Amino acid + H2O + NAD+ ⇌ 2-Oxocarboxylate + NADH + Ammonium  (cytosol)
   Genes: IKA_RS19585 or WP_000171355.1

2. Hydrolysis of L-alanyl-L-aspartate, EC 3.4.11.23
   L-alanyl-L-aspartate + H2O ⇌ L-alanine + L-aspartate  (cytosol)
   Genes: (IKA_RS00285 or IKA_RS07320 or IKA_RS25660 or WP_000022484.1) or IKA_RS23640 or (IKA_RS19765 or IKA_RS18085) or IKA_RS11280

3. Hydrolysis of L-alanyl-L-glutamine, EC 3.4.11.23
   L-alanyl-L-glutamine + H2O ⇌ L-alanine + L-glutamine  (cytosol)
   Genes: (IKA_RS25660 or WP_000022484.1 or IKA_RS07320 or IKA_RS00285) or IKA_RS23640 or (IKA_RS18085 or IKA_RS19765) or IKA_RS11280

4. Hydrolysis of L-alanyl-L-glutamate, EC 3.4.11.23
   L-alanyl-L-glutamate + H2O ⇌ L-alanine + L-glutamate  (cytosol)
   Genes: (IKA_RS07320 or WP_000022484.1 or IKA_RS25660 or IKA_RS00285) or IKA_RS23640 or (IKA_RS18085 or IKA_RS19765) or IKA_RS11280

5. Hydrolysis of L-alanylglycine, EC 3.4.11.23
   L-alanylglycine + H2O ⇌ L-alanine + Glycine  (cytosol)
   Genes: (IKA_RS00285 or IKA_RS25660 or WP_000022484.1 or IKA_RS07320) or IKA_RS23640 or (IKA_RS18085 or IKA_RS19765) or IKA_RS11280

6. Hydrolysis of L-alanyl-L-histidine, EC 3.4.11.23
   L-alanyl-L-histidine + H2O ⇌ L-alanine + L-histidine  (cytosol)
   Genes: (IKA_RS07320 or IKA_RS25660 or WP_000022484.1 or IKA_RS00285) or IKA_RS23640 or (IKA_RS19765 or IKA_RS18085) or IKA_RS11280

7. Hydrolysis of L-alanyl-L-leucine, EC 3.4.11.23
   L-alanyl-L-leucine + H2O ⇌ L-alanine + L-leucine  (cytosol)
   Genes: (IKA_RS07320 or WP_000022484.1 or IKA_RS25660 or IKA_RS00285) or IKA_RS23640 or (IKA_RS18085 or IKA_RS19765) or IKA_RS11280

8. Hydrolysis of L-alanyl-L-threonine, EC 3.4.11.23
   L-alanyl-L-threonine + H2O ⇌ L-alanine + L-threonine  (cytosol)
   Genes: (WP_000022484.1 or IKA_RS25660 or IKA_RS07320 or IKA_RS00285) or IKA_RS23640 or (IKA_RS18085 or IKA_RS19765) or IKA_RS11280

9. Hydrolysis of L-methionyl-L-alanine, EC 3.4.11.23
   H2O + L-methionyl-L-alanine ⇌ L-alanine + L-methionine  (cytosol)
   Genes: (IKA_RS07320 or WP_000022484.1 or IKA_RS25660 or IKA_RS00285) or IKA_RS23640 or (IKA_RS19765 or IKA_RS18085) or IKA_RS11280

10. Hydrolysis of Glycyl-L-methionine, EC 3.4.11.23
   Glycyl-L-methionine + H2O ⇌ Glycine + L-methionine  (cytosol)
   Genes: (IKA_RS00285 or IKA_RS07320 or WP_000022484.1 or IKA_RS25660) or IKA_RS23640 or (IKA_RS18085 or IKA_RS19765) or IKA_RS11280

11. Hydrolysis of Glycyl-L-asparagine, EC 3.4.11.23
   Glycyl-L-asparagine + H2O ⇌ L-asparagine + Glycine  (cytosol)
   Genes: (IKA_RS00285 or IKA_RS25660 or WP_000022484.1 or IKA_RS07320) or IKA_RS23640 or (IKA_RS19765 or IKA_RS18085) or IKA_RS11280

12. Hydrolysis of Glycyl-L-aspartate, EC 3.4.11.23
   Glycyl-L-aspartate + H2O ⇌ L-aspartate + Glycine  (cytosol)
   Genes: (WP_000022484.1 or IKA_RS25660 or IKA_RS07320 or IKA_RS00285) or IKA_RS23640 or (IKA_RS19765 or IKA_RS18085) or IKA_RS11280

13. Hydrolysis of Glycyl-L-glutamine, EC 3.4.11.23
   Glycyl-L-glutamine + H2O ⇌ L-glutamine + Glycine  (cytosol)
   Genes: (IKA_RS00285 or IKA_RS25660 or WP_000022484.1 or IKA_RS07320) or IKA_RS23640 or (IKA_RS19765 or IKA_RS18085) or IKA_RS11280

14. Hydrolysis of Glycyl-L-glutamate, EC 3.4.11.23
   Glycyl-L-glutamate + H2O ⇌ L-glutamate + Glycine  (cytosol)
   Genes: (IKA_RS00285 or IKA_RS25660 or WP_000022484.1 or IKA_RS07320) or IKA_RS23640 or (IKA_RS18085 or IKA_RS19765) or IKA_RS11280

15. Hydrolysis of Glycylleucine, EC 3.4.11.2
   Glycylleucine + H2O ⇌ Glycine + L-leucine  (cytosol)
   Genes: (IKA_RS00285 or IKA_RS07320 or WP_000022484.1 or IKA_RS25660) or IKA_RS23640 or (IKA_RS19765 or IKA_RS18085) or IKA_RS11280

16. Hydrolysis of Glycylphenylalanine, EC 3.4.11.2
   Glycylphenylalanine + H2O ⇌ Glycine + L-phenylalanine  (cytosol)
   Genes: (IKA_RS07320 or WP_000022484.1 or IKA_RS25660 or IKA_RS00285) or IKA_RS23640 or (IKA_RS18085 or IKA_RS19765) or IKA_RS11280

17. Hydrolysis of Prolylglycine, EC 3.4.13.18
   Glycylproline + H2O ⇌ Glycine + L-proline  (cytosol)
   Genes: (IKA_RS00285 or IKA_RS25660 or WP_000022484.1 or IKA_RS07320) or IKA_RS23640 or (IKA_RS18085 or IKA_RS19765) or IKA_RS11280

18. Hydrolysis of Glycyl-L-tyrosine, EC 3.4.11.23
   Glycyl-L-tyrosine + H2O ⇌ Glycine + L-tyrosine  (cytosol)
   Genes: (IKA_RS00285 or IKA_RS07320 or WP_000022484.1 or IKA_RS25660) or IKA_RS23640 or (IKA_RS18085 or IKA_RS19765) or IKA_RS11280

19. Gly-Cys aminopeptidase
   Gly-Cys + H2O → L-cysteine + Glycine  (cytosol)
   Genes: (IKA_RS00285 or IKA_RS07320 or WP_000022484.1 or IKA_RS25660) or IKA_RS23640 or (IKA_RS19765 or IKA_RS18085) or IKA_RS11280